acIB-AMD-6_SEED_model (celawson87/reverseEcology): Citrate cycle (TCA cycle)
Organism: an organism or community that the file does not name
8 reactions and 7 genes.
The model file names no subsystems; reactions are grouped by the subsystem or pathway that their identifiers have in BiGG, VMH, KEGG or MetaCyc, so a group may be only a fragment of its pathway.

1. Isocitrate:NADP+ oxidoreductase (decarboxylating), EC 1.1.1.42
   NADP + Isocitrate ⇌ H+ + Oxalosuccinate + NADPH  (cytosol_0)
   Genes: acIB-AMD-6_CDS_420

2. Oxalosuccinate:NADP+ oxidoreductase (decarboxylating), EC 1.1.1.42
   H+ + Oxalosuccinate → CO2 + 2-Oxoglutarate  (cytosol_0)
   Genes: acIB-AMD-6_CDS_420

3. (S)-malate:NAD+ oxidoreductase, EC 1.1.1.37
   L-Malate + NAD ⇌ H+ + Oxaloacetate + NADH  (cytosol_0)
   Genes: acIB-AMD-6_CDS_421

4. Citrate oxaloacetate-lyase ((pro-3S)-CH2COO- -> acetyl-CoA), EC 2.3.3.1
   Oxaloacetate + H2O + Acetyl-CoA → Citrate + H+ + CoA  (cytosol_0)
   Genes: acIB-AMD-6_CDS_368

5. citrate hydro-lyase, EC 4.2.1.3
   Citrate ⇌ cis-Aconitate + H2O  (cytosol_0)
   Genes: unknown gene and acIB-AMD-6_CDS_384

6. isocitrate hydro-lyase, EC 4.2.1.3
   Isocitrate ⇌ cis-Aconitate + H2O  (cytosol_0)
   Genes: unknown gene and acIB-AMD-6_CDS_384

7. (S)-Malate hydro-lyase, EC 4.2.1.2
   L-Malate ⇌ H2O + Fumarate  (cytosol_0)
   Genes: acIB-AMD-6_CDS_532

8. Succinate:CoA ligase (ADP-forming), EC 6.2.1.4
   Succinate + ATP + CoA ⇌ Succinyl-CoA + Phosphate + ADP  (cytosol_0)
   Genes: acIB-AMD-6_CDS_426 and acIB-AMD-6_CDS_425